Pathway: Novobiocin biosynthesis - Escherichia coli O157:H7 EC4115 (EHEC)
KEGG pathway ecf00401
Organism: Escherichia coli O157:H7 EC4115 (EHEC) (Prokaryotes > Bacteria > Enterobacteria > Escherichia)
Projected from a reference pathway through KEGG orthologs, so not all of it need apply to this organism.
Class: Metabolism > Biosynthesis of other secondary metabolites

Reactions
- L-Tyrosine <=> 3-(4-Hydroxyphenyl)pyruvate. L-Tyrosine + 2-Oxoglutarate <=> 3-(4-Hydroxyphenyl)pyruvate + L-Glutamate (R00734, EC 2.6.1.1, 2.6.1.57, 2.6.1.9). Catalysed by aspartate aminotransferase: aspC (ECH74115_1089); histidinol-phosphate aminotransferase: hisC (ECH74115_2954); aromatic-amino-acid transaminase: tyrB (ECH74115_5556).
- Prephenate => 3-(4-Hydroxyphenyl)pyruvate. Prephenate + NAD+ <=> 3-(4-Hydroxyphenyl)pyruvate + CO2 + NADH + H+ (R01728, EC 1.3.1.12). Catalysed by chorismate mutase / prephenate dehydrogenase: tyrA (ECH74115_3839).
